Methionine Metabolism in Mobiluncus curtisii ATCC 43063
Subsystem of EMBL GEMs Mobiluncus curtisii ATCC 43063, a genome-scale metabolic model of Mobiluncus curtisii ATCC 43063. It holds 16 reactions and 11 genes.
The model file names no subsystems; reactions are grouped by the subsystem or pathway that their identifiers have in BiGG, VMH, KEGG or MetaCyc, so a group may be only a fragment of its pathway.

1. Cystathionine b-lyase, EC 4.4.1.8
   L-Cystathionine + H2O → L-Homocysteine + Ammonium + Pyruvate  (cytosol)
   Genes: HMPREF0573_RS02040

2. Adenosylhomocysteinase, EC 3.3.1.1
   S-Adenosyl-L-homocysteine + H2O ⇌ Adenosine + L-Homocysteine  (cytosol)

3. Homocysteine S-methyltransferase, EC 2.1.1.10
   S-Adenosyl-L-methionine + L-Homocysteine → S-Adenosyl-L-homocysteine + H+ + L-Methionine  (cytosol)
   Genes: HMPREF0573_RS03615

4. S-adenosylhomocysteine nucleosidase, EC 3.2.2.9
   S-Adenosyl-L-homocysteine + H2O → Adenine + S-Ribosyl-L-homocysteine  (cytosol)
   Genes: mtnN

5. S-ribosylhomocysteine cleavage enzyme, EC 4.4.1.21
   S-Ribosyl-L-homocysteine → 4,5-dihydroxy-2,3-pentanedione + L-Homocysteine  (cytosol)
   Genes: HMPREF0573_RS02985

6. 4,5-dihydroxy-2,3-pentanedione cyclization (spontaneous)
   4,5-dihydroxy-2,3-pentanedione → (2R,4S)-2-methyl-2,4-dihydroxydihydrofuran-3-one  (cytosol)
   Genes: none (spontaneous)

7. (2R,4S)-2-methyl-2,3,3,4-tetrahydroxytetrahydrofuran synthesis (spontaneous)
   H2O + (2R,4S)-2-methyl-2,4-dihydroxydihydrofuran-3-one → (2R,4S)-2-methyl-2,3,3,4-tetrahydroxytetrahydrofuran  (cytosol)
   Genes: none (spontaneous)

8. METS, EC 2.1.1.13
   5-Methyltetrahydrofolate + L-Homocysteine → L-Methionine + 5,6,7,8-Tetrahydrofolate  (cytosol)

9. Methionine adenosyltransferase, EC 2.5.1.6
   ATP + H2O + L-Methionine → S-Adenosyl-L-methionine + Phosphate + Diphosphate  (cytosol)
   Genes: metK

10. Cytosine 5 methyltransferase, EC 2.1.1.37
   S-Adenosyl-L-methionine + Cytosine ⇌ S-Adenosyl-L-homocysteine + H+ + 5-Methylcytosine  (cytosol)
   Genes: HMPREF0573_RS06105

11. Methionine oxidation (spontaneous)
   Hydrogen peroxide + L-Methionine → H2O + L-Methionine Sulfoxide  (cytosol)
   Genes: none (spontaneous)

12. L-methionine-S-oxide reductase, EC 1.8.4.14
   L-Methionine Sulfoxide + Reduced thioredoxin → H2O + L-Methionine + Oxidized thioredoxin  (cytosol)
   Genes: (trxA and msrA) or (msrA and HMPREF0573_RS05480)

13. Methionine oxidation 2 (spontaneous)
   Hydrogen peroxide + L-Methionine → H2O + L-methionine-R-sulfoxide  (cytosol)
   Genes: none (spontaneous)

14. L-methionine-R-sulfoxide reductase, EC 1.8.4.14
   L-methionine-R-sulfoxide + Reduced thioredoxin → H2O + L-Methionine + Oxidized thioredoxin  (cytosol)
   Genes: msrB or (trxA and msrB) or (HMPREF0573_RS05480 and msrB)

15. Homoserine O trans acetylase, EC 2.3.1.31
   Acetyl-CoA + L-Homoserine ⇌ CoA + O Acetyl L homoserine  (cytosol)
   Genes: metX

16. O acetylhomoserine  thiol  lyase, EC 2.5.1.49
   Hydrogen sulfide + O Acetyl L homoserine → Acetate + H+ + L-Homocysteine  (cytosol)